A KEGG organism pathway
Organism: Achromobacter sp. B7 (Prokaryotes > Bacteria > Betaproteobacteria > Achromobacter)
Projected from a reference pathway through KEGG orthologs, so not all of it need apply to this organism.

[Reaction sequence 1]
1. Pyruvate => (S)-2-Acetolactate. (S)-2-Acetolactate + CO2 <=> 2 Pyruvate (R00226, EC 2.2.1.6). Catalysed by acetolactate synthase I/II/III large subunit: ilvB (DVB37_00285), DVB37_03465, DVB37_05170, DVB37_12155, DVB37_13950, DVB37_21255, DVB37_21325, DVB37_23495; acetolactate synthase I/III small subunit: DVB37_05175.
2. (S)-2-Acetolactate <=> 3-Hydroxy-3-methyl-2-oxobutanoic acid (R05071, EC 1.1.1.86). Catalysed by ketol-acid reductoisomerase: DVB37_05180.
3. 3-Hydroxy-3-methyl-2-oxobutanoic acid => (R)-2,3-Dihydroxy-3-methylbutanoate. (R)-2,3-Dihydroxy-3-methylbutanoate + NADP+ <=> 3-Hydroxy-3-methyl-2-oxobutanoic acid + NADPH + H+ (R04440, EC 1.1.1.86). Catalysed by ketol-acid reductoisomerase: DVB37_05180.
  Alternative to steps 2-3: (S)-2-Acetolactate => (R)-2,3-Dihydroxy-3-methylbutanoate. (R)-2,3-Dihydroxy-3-methylbutanoate + NADP+ <=> (S)-2-Acetolactate + NADPH + H+ (R04439, EC 1.1.1.86). Catalysed by ketol-acid reductoisomerase: DVB37_05180.
4. (R)-2,3-Dihydroxy-3-methylbutanoate => 3-Methyl-2-oxobutanoic acid. (R)-2,3-Dihydroxy-3-methylbutanoate <=> 3-Methyl-2-oxobutanoic acid + H2O (R04441, EC 4.2.1.9). Catalysed by dihydroxy-acid dehydratase: ilvD (DVB37_03260), DVB37_25555.
5. 3-Methyl-2-oxobutanoic acid <=> L-Valine. L-Valine + 2-Oxoglutarate <=> 3-Methyl-2-oxobutanoic acid + L-Glutamate (R01214, EC 2.6.1.42). Catalysed by branched-chain amino acid aminotransferase: DVB37_05800.
6. New starting compound: 2-Oxobutanoate => (S)-2-Aceto-2-hydroxybutanoate. Pyruvate + 2-Oxobutanoate <=> (S)-2-Aceto-2-hydroxybutanoate + CO2 (R08648, EC 2.2.1.6). Catalysed by acetolactate synthase I/II/III large subunit: ilvB, DVB37_03465, DVB37_05170, DVB37_12155, DVB37_13950, DVB37_21255, DVB37_21325, DVB37_23495; acetolactate synthase I/III small subunit: DVB37_05175.
7. (S)-2-Aceto-2-hydroxybutanoate <=> (R)-3-Hydroxy-3-methyl-2-oxopentanoate (R05069, EC 1.1.1.86). Catalysed by ketol-acid reductoisomerase: DVB37_05180.
8. (R)-3-Hydroxy-3-methyl-2-oxopentanoate => (R)-2,3-Dihydroxy-3-methylpentanoate. (R)-2,3-Dihydroxy-3-methylpentanoate + NADP+ <=> (R)-3-Hydroxy-3-methyl-2-oxopentanoate + NADPH + H+ (R05068, EC 1.1.1.86). Catalysed by ketol-acid reductoisomerase: DVB37_05180.
9. (R)-2,3-Dihydroxy-3-methylpentanoate => (S)-3-Methyl-2-oxopentanoic acid. (R)-2,3-Dihydroxy-3-methylpentanoate <=> (S)-3-Methyl-2-oxopentanoic acid + H2O (R05070, EC 4.2.1.9). Catalysed by dihydroxy-acid dehydratase: ilvD, DVB37_25555.
10. (S)-3-Methyl-2-oxopentanoic acid <=> L-Isoleucine. L-Isoleucine + 2-Oxoglutarate <=> (S)-3-Methyl-2-oxopentanoic acid + L-Glutamate (R02199, EC 2.6.1.42). Catalysed by branched-chain amino acid aminotransferase: DVB37_05800.

[Reaction sequence 2]
1. Oxaloacetate + Acetyl-CoA => Citrate. Citrate + CoA <=> Acetyl-CoA + H2O + Oxaloacetate (R00351, EC 2.3.3.1, 2.3.3.5). Catalysed by citrate synthase: DVB37_06410, DVB37_25700; 2-methylcitrate synthase: DVB37_06365.
2. Citrate => Isocitrate. Citrate <=> cis-Aconitate + H2O (R01325, EC 4.2.1.3). Catalysed by aconitate hydratase: acnA (DVB37_17920), acnA (DVB37_22465); aconitate hydratase 2 / 2-methylisocitrate dehydratase: acnB (DVB37_17875). Then: Isocitrate <=> cis-Aconitate + H2O (R01900, EC 4.2.1.3). Catalysed by aconitate hydratase: acnA; aconitate hydratase 2 / 2-methylisocitrate dehydratase: acnB. Alternatively: Citrate <=> Isocitrate (R01324, EC 4.2.1.3). Catalysed by aconitate hydratase: acnA; aconitate hydratase 2 / 2-methylisocitrate dehydratase: acnB.
3. Isocitrate => 2-Oxoglutarate. Isocitrate + NADP+ <=> Oxalosuccinate + NADPH + H+ (R01899, EC 1.1.1.42). Catalysed by isocitrate dehydrogenase: DVB37_04915, DVB37_14160. Then: Oxalosuccinate <=> 2-Oxoglutarate + CO2 (R00268, EC 1.1.1.42). Catalysed by isocitrate dehydrogenase: DVB37_04915, DVB37_14160. Alternatively: Isocitrate + NADP+ <=> 2-Oxoglutarate + CO2 + NADPH + H+ (R00267, EC 1.1.1.42). Catalysed by isocitrate dehydrogenase: DVB37_04915, DVB37_14160.

[Reaction sequence 3]
1. L-Glutamate => N-Acetyl-L-glutamate. Acetyl-CoA + L-Glutamate <=> CoA + N-Acetyl-L-glutamate (R00259, EC 2.3.1.1). Catalysed by glutamate N-acetyltransferase / amino-acid N-acetyltransferase: argJ (DVB37_02325); amino-acid N-acetyltransferase: DVB37_08120.
2. N-Acetyl-L-glutamate => N-Acetyl-L-glutamate 5-phosphate. ATP + N-Acetyl-L-glutamate <=> ADP + N-Acetyl-L-glutamate 5-phosphate (R02649, EC 2.7.2.8). Catalysed by acetylglutamate kinase: argB (DVB37_26575).
3. N-Acetyl-L-glutamate 5-phosphate => N-Acetyl-L-glutamate 5-semialdehyde. N-Acetyl-L-glutamate 5-semialdehyde + Orthophosphate + NADP+ <=> N-Acetyl-L-glutamate 5-phosphate + NADPH + H+ (R03443, EC 1.2.1.38). Catalysed by N-acetyl-gamma-glutamyl-phosphate reductase: DVB37_02805, argC (DVB37_14240).
4. N-Acetyl-L-glutamate 5-semialdehyde => N-Acetylornithine. N-Acetylornithine + 2-Oxoglutarate <=> N-Acetyl-L-glutamate 5-semialdehyde + L-Glutamate (R02283, EC 2.6.1.11). Catalysed by acetylornithine/N-succinyldiaminopimelate aminotransferase: DVB37_00380, DVB37_07965.
5. N-Acetylornithine => L-Ornithine. N-Acetylornithine + H2O <=> Acetate + L-Ornithine (R00669, EC 3.5.1.16). Catalysed by acetylornithine deacetylase: argE (DVB37_05890), DVB37_22310. Alternatively: N-Acetylornithine + L-Glutamate <=> L-Ornithine + N-Acetyl-L-glutamate (R02282, EC 2.3.1.35). Catalysed by glutamate N-acetyltransferase / amino-acid N-acetyltransferase: argJ.

[Reaction sequence 4]
1. 3-Methyl-2-oxobutanoic acid + Acetyl-CoA => alpha-Isopropylmalate. alpha-Isopropylmalate + CoA <=> Acetyl-CoA + 3-Methyl-2-oxobutanoic acid + H2O (R01213, EC 2.3.3.13). Catalysed by 2-isopropylmalate synthase: leuA (DVB37_00645).
2. alpha-Isopropylmalate => (2R,3S)-3-Isopropylmalate. alpha-Isopropylmalate <=> 2-Isopropylmaleate + H2O (R03968, EC 4.2.1.33). Catalysed by 3-isopropylmalate/(R)-2-methylmalate dehydratase large subunit: leuC (DVB37_08860), DVB37_10180, leuC (DVB37_26890); 3-isopropylmalate/(R)-2-methylmalate dehydratase small subunit: leuD (DVB37_08865), DVB37_10185, leuD (DVB37_26885). Then: (2R,3S)-3-Isopropylmalate <=> 2-Isopropylmaleate + H2O (R04001, EC 4.2.1.33). Catalysed by 3-isopropylmalate/(R)-2-methylmalate dehydratase large subunit: leuC, DVB37_10180; 3-isopropylmalate/(R)-2-methylmalate dehydratase small subunit: leuD, DVB37_10185.
3. (2R,3S)-3-Isopropylmalate => 4-Methyl-2-oxopentanoate. (2R,3S)-3-Isopropylmalate + NAD+ <=> (2S)-2-Isopropyl-3-oxosuccinate + NADH + H+ (R04426, EC 1.1.1.85). Catalysed by 3-isopropylmalate dehydrogenase: leuB (DVB37_08870). Then: 4-Methyl-2-oxopentanoate + CO2 <=> (2S)-2-Isopropyl-3-oxosuccinate (R01652). Non-enzymatic.

[Reaction sequence 5]
1. L-Aspartate => 4-Phospho-L-aspartate. ATP + L-Aspartate <=> ADP + 4-Phospho-L-aspartate (R00480, EC 2.7.2.4). Catalysed by aspartate kinase: DVB37_18440.
2. 4-Phospho-L-aspartate => L-Aspartate 4-semialdehyde. L-Aspartate 4-semialdehyde + Orthophosphate + NADP+ <=> 4-Phospho-L-aspartate + NADPH + H+ (R02291, EC 1.2.1.11). Catalysed by aspartate-semialdehyde dehydrogenase: asd (DVB37_08875).
3. L-Aspartate 4-semialdehyde => L-2,4-Diaminobutanoate. L-Glutamate + L-Aspartate 4-semialdehyde <=> 2-Oxoglutarate + L-2,4-Diaminobutanoate (R06977, EC 2.6.1.76). Catalysed by diaminobutyrate-2-oxoglutarate transaminase: ectB (DVB37_08445).
4. L-2,4-Diaminobutanoate => N(gamma)-Acetyldiaminobutyrate. L-2,4-Diaminobutanoate + Acetyl-CoA <=> N(gamma)-Acetyldiaminobutyrate + CoA (R06978, EC 2.3.1.178). Catalysed by L-2,4-diaminobutyric acid acetyltransferase: ectA (DVB37_08440).
5. N(gamma)-Acetyldiaminobutyrate => Ectoine. N(gamma)-Acetyldiaminobutyrate <=> H2O + Ectoine (R06979, EC 4.2.1.108). Catalysed by L-ectoine synthase: DVB37_08450.

[Reaction sequence 6 (genes listed for only part of it)]
1. Pyruvate => (R)-2-Methylmalate. Reaction R07399. No gene is listed for this step.
2. (R)-2-Methylmalate => 2-Methylmaleate. (R)-2-Methylmalate <=> 2-Methylmaleate + H2O (R03896, EC 4.2.1.35). Catalysed by 3-isopropylmalate/(R)-2-methylmalate dehydratase large subunit: leuC, DVB37_10180; 3-isopropylmalate/(R)-2-methylmalate dehydratase small subunit: leuD, DVB37_10185.
3. 2-Methylmaleate => D-erythro-3-Methylmalate. 2-Methylmaleate + H2O <=> D-erythro-3-Methylmalate (R03898, EC 4.2.1.35). Catalysed by 3-isopropylmalate/(R)-2-methylmalate dehydratase large subunit: leuC, DVB37_10180; 3-isopropylmalate/(R)-2-methylmalate dehydratase small subunit: leuD, DVB37_10185.
4. D-erythro-3-Methylmalate => 2-Oxobutanoate. 2-Oxobutanoate + CO2 + NADH + H+ <=> D-erythro-3-Methylmalate + NAD+ (R00994, EC 1.1.1.85). Catalysed by 3-isopropylmalate dehydrogenase: leuB.

[Further reactions]
  Links 2-Oxoglutarate + L-Phenylalanine and L-Glutamate + Phenylpyruvate. L-Phenylalanine + 2-Oxoglutarate <=> Phenylpyruvate + L-Glutamate (R00694, EC 2.6.1.1). Catalysed by aspartate aminotransferase: DVB37_02525, DVB37_12075, DVB37_14115, DVB37_14370.
  Links 2-Oxoglutarate + L-Tyrosine and L-Glutamate + 3-(4-Hydroxyphenyl)pyruvate. L-Tyrosine + 2-Oxoglutarate <=> 3-(4-Hydroxyphenyl)pyruvate + L-Glutamate (R00734, EC 2.6.1.1). Catalysed by aspartate aminotransferase: DVB37_02525, DVB37_12075, DVB37_14115, DVB37_14370.
  2-Oxoglutarate => Succinyl-CoA. 2-Oxoglutarate + CoA + NAD+ <=> Succinyl-CoA + CO2 + NADH + H+ (R08549, EC 1.2.1.105). Catalysed by 2-oxoglutarate dehydrogenase E1 component: DVB37_06480; dihydrolipoyl dehydrogenase: lpdA (DVB37_06490), lpdA (DVB37_09960), lpdA (DVB37_10305), DVB37_12585, lpdA (DVB37_25545); 2-oxoglutarate dehydrogenase E2 component (dihydrolipoamide succinyltransferase): DVB37_06485.
  2-Oxoadipate => Glutaryl-CoA. 2-Oxoadipate + CoA + NAD+ <=> Glutaryl-CoA + CO2 + NADH + H+ (R01933, EC 1.2.1.-). Catalysed by dihydrolipoyl dehydrogenase: lpdA, DVB37_12585; 2-oxoglutarate dehydrogenase E2 component (dihydrolipoamide succinyltransferase): DVB37_06485.
  2-Oxoadipate <=> L-2-Aminoadipate. L-2-Aminoadipate + 2-Oxoglutarate <=> 2-Oxoadipate + L-Glutamate (R01939, EC 2.6.1.39). Catalysed by 2-aminoadipate transaminase: DVB37_26390, DVB37_27405.
  Pyruvate => Acetyl-CoA. Pyruvate + CoA + NAD+ <=> Acetyl-CoA + CO2 + NADH + H+ (R00209, EC 1.2.1.104). Catalysed by pyruvate dehydrogenase E1 component: mdeB (DVB37_06430), aceE (DVB37_09480), aceE (DVB37_10295); dihydrolipoyl dehydrogenase: lpdA, DVB37_12585; pyruvate dehydrogenase E2 component (dihydrolipoyllysine-residue acetyltransferase): aceF (DVB37_10300), DVB37_25540.
  3-Methyl-2-oxobutanoic acid => 2-Methylpropanoyl-CoA. 3-Methyl-2-oxobutanoic acid + CoA + NAD+ <=> 2-Methylpropanoyl-CoA + CO2 + NADH + H+ (R01210, EC 1.2.1.25). Catalysed by 2-oxoisovalerate dehydrogenase E1 component subunit alpha: DVB37_09945; 2-oxoisovalerate dehydrogenase E1 component subunit beta: DVB37_09950; dihydrolipoyl dehydrogenase: lpdA, DVB37_12585; 2-oxoisovalerate dehydrogenase E2 component (dihydrolipoyl transacylase): DVB37_09955; 2-oxoisovalerate dehydrogenase E1 component: DVB37_25530.
  2-Oxobutanoate <=> (S)-2-Aminobutanoate. (S)-2-Aminobutanoate + 2-Oxoglutarate <=> 2-Oxobutanoate + L-Glutamate (R10991, EC 2.6.1.42). Catalysed by branched-chain amino acid aminotransferase: DVB37_05800.
  (S)-3-Methyl-2-oxopentanoic acid => (S)-2-Methylbutanoyl-CoA. (S)-3-Methyl-2-oxopentanoic acid + CoA + NAD+ <=> (S)-2-Methylbutanoyl-CoA + CO2 + NADH + H+ (R03171, EC 1.2.1.25). Catalysed by 2-oxoisovalerate dehydrogenase E1 component subunit alpha: DVB37_09945; 2-oxoisovalerate dehydrogenase E1 component subunit beta: DVB37_09950; dihydrolipoyl dehydrogenase: lpdA, DVB37_12585; 2-oxoisovalerate dehydrogenase E2 component (dihydrolipoyl transacylase): DVB37_09955; 2-oxoisovalerate dehydrogenase E1 component: DVB37_25530.
  Oxaloacetate <=> L-Aspartate. L-Aspartate + 2-Oxoglutarate <=> Oxaloacetate + L-Glutamate (R00355, EC 2.6.1.1). Catalysed by aspartate aminotransferase: DVB37_02525, DVB37_12075, DVB37_14115, DVB37_14370.
  alpha-Isopropylmalate => (2R,3S)-3-Isopropylmalate. (2R,3S)-3-Isopropylmalate <=> alpha-Isopropylmalate (R10170, EC 4.2.1.33). Catalysed by 3-isopropylmalate/(R)-2-methylmalate dehydratase large subunit: leuC, DVB37_10180; 3-isopropylmalate/(R)-2-methylmalate dehydratase small subunit: leuD, DVB37_10185.
  (2R,3S)-3-Isopropylmalate => 4-Methyl-2-oxopentanoate. (2R,3S)-3-Isopropylmalate + NAD+ <=> 4-Methyl-2-oxopentanoate + CO2 + NADH + H+ (R10052, EC 1.1.1.85). Catalysed by 3-isopropylmalate dehydrogenase: leuB.
  4-Methyl-2-oxopentanoate <=> L-Leucine. L-Leucine + 2-Oxoglutarate <=> 4-Methyl-2-oxopentanoate + L-Glutamate (R01090, EC 2.6.1.42). Catalysed by branched-chain amino acid aminotransferase: DVB37_05800.
  4-Methyl-2-oxopentanoate => 3-Methylbutanoyl-CoA. 4-Methyl-2-oxopentanoate + CoA + NAD+ <=> 3-Methylbutanoyl-CoA + CO2 + NADH + H+ (R01651, EC 1.2.1.25). Catalysed by 2-oxoisovalerate dehydrogenase E1 component subunit alpha: DVB37_09945; 2-oxoisovalerate dehydrogenase E1 component subunit beta: DVB37_09950; dihydrolipoyl dehydrogenase: lpdA, DVB37_12585; 2-oxoisovalerate dehydrogenase E2 component (dihydrolipoyl transacylase): DVB37_09955; 2-oxoisovalerate dehydrogenase E1 component: DVB37_25530.
  L-Alanine <=> Pyruvate. L-Alanine + Glyoxylate <=> Pyruvate + Glycine (R00369, EC 2.6.1.44, 2.6.1.-). Catalysed by alanine-glyoxylate transaminase / serine-glyoxylate transaminase / serine-pyruvate transaminase: DVB37_11995; 2-aminoadipate transaminase: DVB37_26390, DVB37_27405.
  2-(2'-Methylthio)ethylmalic acid <=> 3-(2'-Methylthio)ethylmalic acid (R08620, EC 4.2.1.170). Catalysed by 3-isopropylmalate/(R)-2-methylmalate dehydratase large subunit: leuC, DVB37_10180.
  Links 2-Oxo-5-methylthiopentanoic acid and Homomethionine. 2-Oxo-5-methylthiopentanoic acid + L-Amino acid <=> Homomethionine + 2-Oxo acid (R08622, EC 2.6.1.-). Catalysed by branched-chain amino acid aminotransferase: DVB37_05800.
  2-(3'-Methylthio)propylmalic acid <=> 3-(3'-Methylthio)propylmalic acid (R08624, EC 4.2.1.170). Catalysed by 3-isopropylmalate/(R)-2-methylmalate dehydratase large subunit: leuC, DVB37_10180.
  Links 2-Oxo-6-methylthiohexanoic acid and Dihomomethionine. 2-Oxo-6-methylthiohexanoic acid + L-Amino acid <=> Dihomomethionine + 2-Oxo acid (R08626, EC 2.6.1.-). Catalysed by branched-chain amino acid aminotransferase: DVB37_05800.
  2-(4'-Methylthio)butylmalic acid <=> 3-(4'-Methylthio)butylmalic acid (R08628, EC 4.2.1.170). Catalysed by 3-isopropylmalate/(R)-2-methylmalate dehydratase large subunit: leuC, DVB37_10180.
  2-(5'-Methylthio)pentylmalic acid <=> 3-(5'-Methylthio)pentylmalic acid (R08634, EC 4.2.1.170). Catalysed by 3-isopropylmalate/(R)-2-methylmalate dehydratase large subunit: leuC, DVB37_10180.
  2-(6'-Methylthio)hexylmalic acid <=> 3-(6'-Methylthio)hexylmalic acid (R08641, EC 4.2.1.170). Catalysed by 3-isopropylmalate/(R)-2-methylmalate dehydratase large subunit: leuC, DVB37_10180.
  2-(7'-Methylthio)heptylmalic acid <=> 3-(7'-Methylthio)heptylmalic acid (R08645, EC 4.2.1.170). Catalysed by 3-isopropylmalate/(R)-2-methylmalate dehydratase large subunit: leuC, DVB37_10180.

The pathway described above: 2-Oxocarboxylic acid metabolism - Achromobacter sp. B7
KEGG pathway achb01210
Class: Pathway map

2-Oxocarboxylic acids, also called 2-oxo acids and alpha-keto acids, are the most elementary set of metabolites that includes pyruvate (2-oxopropanoate), 2-oxobutanoate, oxaloacetate (2-oxosuccinate) and 2-oxoglutarate. This diagram illustrates the architecture of chain extension and modification reaction modules for 2-oxocarboxylic acids. The chain extension module RM001 is a tricarboxylic pathway where acetyl-CoA derived carbon is used to extend the chain length by one. The chain modification modules RM002 (including RM032) and RM033, together with a reductive amination step (RC00006 or RC00036), generate basic and branched-chain amino acids, respectively. The modification module RM030 is used in the biosynthesis of glucosinolates, a class of plant secondary metabolites, for conversion to oxime followed by addition of thio-glucose moiety. Furthermore, the chain extension from 2-oxoadipate to 2-oxosuberate is followed by coenzyme B biosynthesis in methonogenic archaea.

[Modules complete in this genome]
  Valine/isoleucine biosynthesis, pyruvate => valine / 2-oxobutanoate => isoleucine (M00019)
  Ornithine biosynthesis, glutamate => ornithine (M00028)
  Ectoine biosynthesis, aspartate => ectoine (M00033)
  Citrate cycle, first carbon oxidation, oxaloacetate => 2-oxoglutarate (M00010)
  Citrate cycle, second carbon oxidation, 2-oxoglutarate => oxaloacetate (M00011)
  Leucine biosynthesis, 2-oxoisovalerate => 2-oxoisocaproate (M00432)
  Pyruvate oxidation, pyruvate => acetyl-CoA (M00307)

[Related pathways]
  Citrate cycle (TCA cycle); Arginine biosynthesis; Alanine, aspartate and glutamate metabolism; Glycine, serine and threonine metabolism; Cysteine and methionine metabolism; Valine, leucine and isoleucine biosynthesis; Lysine biosynthesis; Lysine degradation; Pyruvate metabolism; Propanoate metabolism; Methane metabolism
